Transport in Escherichia coli (genome 562.50567)
Subsystem of BiGGr 562_50567, a genome-scale metabolic model of Escherichia coli (genome 562.50567). It holds 131 reactions and 101 genes.
The model file names no subsystems; reactions are grouped by the subsystem or pathway that their identifiers have in BiGG, VMH, KEGG or MetaCyc, so a group may be only a fragment of its pathway.

reaction | equation | compartment | EC | gene rule | PMID
N-acetylmuramate transport via diffusion (extracellular to periplasm) | N-Acetylmuramate [extracellular space] -> N-Acetylmuramate [periplasm] | several | - | DKLOCOCN_04109 or DKLOCOCN_03350 or DKLOCOCN_02847 or DKLOCOCN_02020 | -
N-acetylmuramate transport via PEP:Pyr PTS (periplasm) | N-Acetylmuramate [periplasm] + phosphonatoenolpyruvate [cytosol] -> N-acetyl-beta-muramate 6-phosphate [cytosol] + pyruvate [cytosol] | several | - | DKLOCOCN_01778 and DKLOCOCN_01779 and DKLOCOCN_01780 and DKLOCOCN_01768 | -
Nitrate reductase (Ubiquinol-8) | nitrate [periplasm] + ubiquinol-8 [cytosol] -> water [periplasm] + nitrite [periplasm] + ubiquinone-8 [cytosol] | several | - | DKLOCOCN_02031 and DKLOCOCN_02034 and DKLOCOCN_02032 and DKLOCOCN_02030 and DKLOCOCN_02033 | -
Nitrite Reductase (Menaquinole-8, periplasm) | 2 hydron [periplasm] + 3 menaquinol-8 [cytosol] + nitrite [periplasm] -> 2 water [periplasm] + 3 menaquinone-8 [cytosol] + ammonium [periplasm] | several | - | DKLOCOCN_04817 and DKLOCOCN_04816 and DKLOCOCN_04815 and DKLOCOCN_04814 | -
DsbA protein reoxidation reaction (anaerobic) | Periplasmic protein disulfide isomerase I (reduced) [periplasm] + menaquinone-8 [cytosol] -> Periplasmic protein disulfide isomerase I (oxidized) [periplasm] + menaquinol-8 [cytosol] | several | - | DKLOCOCN_03074 and DKLOCOCN_05056 | -
Nitrate reductase (Menaquinol-8) (periplasm) | 2 hydron [cytosol] + menaquinol-8 [cytosol] + nitrate [cytosol] -> water [cytosol] + 2 hydron [periplasm] + menaquinone-8 [cytosol] + nitrite [cytosol] | several | - | (DKLOCOCN_02786 and DKLOCOCN_02785 and DKLOCOCN_02787 and DKLOCOCN_02788) or (DKLOCOCN_03028 and DKLOCOCN_03025 and DKLOCOCN_03026 and DKLOCOCN_03027) | -
thymidine transport in via proton symport (periplasm) | hydron [periplasm] + thymidine [periplasm] <-> hydron [cytosol] + thymidine [cytosol] | several | - | DKLOCOCN_01790 | -
adenosine transport in via proton symport (periplasm) | adenosine [periplasm] + hydron [periplasm] <-> adenosine [cytosol] + hydron [cytosol] | several | - | DKLOCOCN_01790 | -
cytidine transport in via proton symport (periplasm) | cytidine [periplasm] + hydron [periplasm] <-> cytidine [cytosol] + hydron [cytosol] | several | - | DKLOCOCN_01790 | -
Nitrate reductase (Ubiquinol-8) (periplasm) | 2 hydron [cytosol] + nitrate [cytosol] + ubiquinol-8 [cytosol] -> water [cytosol] + 2 hydron [periplasm] + nitrite [cytosol] + ubiquinone-8 [cytosol] | several | - | (DKLOCOCN_02786 and DKLOCOCN_02785 and DKLOCOCN_02787 and DKLOCOCN_02788) or (DKLOCOCN_03028 and DKLOCOCN_03025 and DKLOCOCN_03026 and DKLOCOCN_03027) | -
Coprogen transport via ton system (extracellular) | Coprogen [extracellular space] + hydron [periplasm] -> Coprogen [periplasm] + hydron [cytosol] | several | - | DKLOCOCN_03198 and DKLOCOCN_03000 and DKLOCOCN_01038 and DKLOCOCN_01037 | -
Coprogen transport via ABC system (periplasm) | ATP(4-) [cytosol] + Coprogen [periplasm] + water [cytosol] -> ADP(3-) [cytosol] + Coprogen [cytosol] + hydron [cytosol] + hydrogenphosphate [cytosol] | several | - | DKLOCOCN_04221 and DKLOCOCN_04219 and DKLOCOCN_04220 | -
Fe-enterobactin transport via ton system (extracellular) | Fe-enterobactin [extracellular space] + hydron [periplasm] -> Fe-enterobactin [periplasm] + hydron [cytosol] | several | - | DKLOCOCN_03787 and DKLOCOCN_03000 and DKLOCOCN_01038 and DKLOCOCN_01037 | -
Fe-enterobactin transport via ABC system (periplasm) | ATP(4-) [cytosol] + Fe-enterobactin [periplasm] + water [cytosol] -> ADP(3-) [cytosol] + Fe-enterobactin [cytosol] + hydron [cytosol] + hydrogenphosphate [cytosol] | several | - | DKLOCOCN_03781 and DKLOCOCN_03778 and DKLOCOCN_03780 and DKLOCOCN_03782 | -
Ferroxamine (minus Fe3) secretion (to extracellular) | Ferroxamine minus Fe(3) [periplasm] + hydron [periplasm] -> Ferroxamine minus Fe(3) [extracellular space] + hydron [cytosol] | several | - | - | -
Fe(III)hydroxamate unloaded secretion (extracellular) | Fe(III)hydoxamate, unloaded [periplasm] + hydron [periplasm] -> Fe(III)hydoxamate, unloaded [extracellular space] + hydron [cytosol] | several | - | - | -
Ferroxamine (minus Fe3) secretion (to periplasm) | Ferroxamine minus Fe(3) [cytosol] + hydron [periplasm] -> Ferroxamine minus Fe(3) [periplasm] + hydron [cytosol] | several | - | - | -
Ferrichrome (minus Fe) secretion (to periplasm) | Ferrichrome minus Fe(III) [cytosol] + hydron [periplasm] -> Ferrichrome minus Fe(III) [periplasm] + hydron [cytosol] | several | - | - | -
Ferrichrome (minus Fe) secretion (to extracellular) | Ferrichrome minus Fe(III) [periplasm] + hydron [periplasm] -> Ferrichrome minus Fe(III) [extracellular space] + hydron [cytosol] | several | - | - | -
Nitrite Reductase (Ubiquinole-8, periplasm) | 2 hydron [periplasm] + nitrite [periplasm] + 3 ubiquinol-8 [cytosol] -> 2 water [periplasm] + ammonium [periplasm] + 3 ubiquinone-8 [cytosol] | several | - | DKLOCOCN_04817 and DKLOCOCN_04816 and DKLOCOCN_04815 and DKLOCOCN_04814 | -
GlcNAc-anhMurNAc tripeptide transport in via proton symport (periplasm) | N-Acetyl-D-glucosamine(anhydrous)N-Acetylmuramyl-tripeptide [periplasm] + hydron [periplasm] -> N-Acetyl-D-glucosamine(anhydrous)N-Acetylmuramyl-tripeptide [cytosol] + hydron [cytosol] | several | - | DKLOCOCN_03964 | -
GlcNAc-anhMurNAc tetrapeptide transport in via proton symport (periplasm) | N-Acetyl-D-glucosamine(anhydrous)N-Acetylmuramyl-tetrapeptide [periplasm] + hydron [periplasm] -> N-Acetyl-D-glucosamine(anhydrous)N-Acetylmuramyl-tetrapeptide [cytosol] + hydron [cytosol] | several | - | DKLOCOCN_03964 | -
GlcNAc-anhMurNAc transport in via proton symport (periplasm) | N-Acetyl-D-glucosamine(anhydrous)N-Acetylmuramic acid [periplasm] + hydron [periplasm] -> N-Acetyl-D-glucosamine(anhydrous)N-Acetylmuramic acid [cytosol] + hydron [cytosol] | several | - | DKLOCOCN_03964 | -
Coprogen unloaded secretion | Coprogen unloaded (no Fe(III)) [cytosol] + hydron [periplasm] -> Coprogen unloaded (no Fe(III)) [periplasm] + hydron [cytosol] | several | - | - | -
Coprogen unloaded secretion (extracellular) | Coprogen unloaded (no Fe(III)) [periplasm] + hydron [periplasm] -> Coprogen unloaded (no Fe(III)) [extracellular space] + hydron [cytosol] | several | - | - | -
Ferrichrome transport via ton system (extracellular) | Ferrichrome [extracellular space] + hydron [periplasm] -> Ferrichrome [periplasm] + hydron [cytosol] | several | - | DKLOCOCN_03000 and DKLOCOCN_01038 and DKLOCOCN_01037 and DKLOCOCN_04222 | -
Ferrichrome transport via ABC system (periplasm) | ATP(4-) [cytosol] + Ferrichrome [periplasm] + water [cytosol] -> ADP(3-) [cytosol] + Ferrichrome [cytosol] + hydron [cytosol] + hydrogenphosphate [cytosol] | several | - | DKLOCOCN_04219 and DKLOCOCN_04220 and DKLOCOCN_04221 | -
Aerobactin transport via ton system (extracellular) | Aerobactin [extracellular space] + hydron [periplasm] -> Aerobactin [periplasm] + hydron [cytosol] | several | - | - | -
Aerobactin transport via ABC system (periplasm) | Aerobactin [periplasm] + ATP(4-) [cytosol] + water [cytosol] -> ADP(3-) [cytosol] + Aerobactin [cytosol] + hydron [cytosol] + hydrogenphosphate [cytosol] | several | - | DKLOCOCN_04221 and DKLOCOCN_04219 and DKLOCOCN_04220 | -
Fe(III)hydroxamine transport via ton system (extracellular) | Fe(III)hydroxamate [extracellular space] + hydron [periplasm] -> Fe(III)hydroxamate [periplasm] + hydron [cytosol] | several | - | DKLOCOCN_03000 and DKLOCOCN_01038 and DKLOCOCN_01037 and DKLOCOCN_04222 | -
Ferric-dicitrate transport via ABC system (periplasm) | ATP(4-) [cytosol] + Fe(III)hydroxamate [periplasm] + water [cytosol] -> ADP(3-) [cytosol] + Fe(III)hydroxamate [cytosol] + hydron [cytosol] + hydrogenphosphate [cytosol] | several | - | DKLOCOCN_04221 and DKLOCOCN_04220 and DKLOCOCN_04219 | -
Fe(III)hydroxamate unloaded secretion | Fe(III)hydoxamate, unloaded [cytosol] + hydron [periplasm] -> Fe(III)hydoxamate, unloaded [periplasm] + hydron [cytosol] | several | - | - | -
Ferric 2,3-dihydroxybenzoylserine transport via ton system (extracellular) | Ferric 2,3-dihydroxybenzoylserine [extracellular space] + hydron [periplasm] -> Ferric 2,3-dihydroxybenzoylserine [periplasm] + hydron [cytosol] | several | - | (DKLOCOCN_03000 and DKLOCOCN_01038 and DKLOCOCN_01037 and DKLOCOCN_03519) or (DKLOCOCN_03000 and DKLOCOCN_01038 and DKLOCOCN_01037 and DKLOCOCN_02080) | -
Ferroxamine transport via ton system (extracellular) | Generic ferrioxamine-Fe-III [extracellular space] + hydron [periplasm] -> Generic ferrioxamine-Fe-III [periplasm] + hydron [cytosol] | several | - | DKLOCOCN_04222 and DKLOCOCN_03000 and DKLOCOCN_01038 and DKLOCOCN_01037 | -
Ferroxamine transport via ABC system (periplasm) | ATP(4-) [cytosol] + Generic ferrioxamine-Fe-III [periplasm] + water [cytosol] -> ADP(3-) [cytosol] + Generic ferrioxamine-Fe-III [cytosol] + hydron [cytosol] + hydrogenphosphate [cytosol] | several | - | DKLOCOCN_04220 and DKLOCOCN_04219 and DKLOCOCN_04221 | -
2,3-diaminopropionate transport in via proton symport | 2,3-diaminopropionate [periplasm] + hydron [periplasm] -> 2,3-diaminopropionate [cytosol] + hydron [cytosol] | several | - | - | -
Fusidic acid transport via TolC system | Fusidic acid [periplasm] + hydron [periplasm] -> Fusidic acid [extracellular space] + hydron [cytosol] | several | - | (DKLOCOCN_03935 and DKLOCOCN_00996 and DKLOCOCN_03936) or (DKLOCOCN_03935 and DKLOCOCN_00996 and DKLOCOCN_01737) | -
Fusidic acid transport via diffusion (extracellular to periplasm) | Fusidic acid [extracellular space] <-> Fusidic acid [periplasm] | several | - | DKLOCOCN_02020 or DKLOCOCN_03350 or DKLOCOCN_02847 or DKLOCOCN_04109 | -
Indole transport via proton symport, irreversible (periplasm) | hydron [periplasm] + 3H-indole [periplasm] -> hydron [cytosol] + 3H-indole [cytosol] | several | - | DKLOCOCN_00883 | -
1-O-methyl-Beta-D-glucuronate transport via proton symport (periplasm) | hydron [periplasm] + 1-O-methyl-Beta-D-glucuronate [periplasm] -> hydron [cytosol] + 1-O-methyl-Beta-D-glucuronate [cytosol] | several | - | DKLOCOCN_02679 | -
Ferric-dicitrate transport via ton system (extracellular) | Fe(III)dicitrate [extracellular space] + hydron [periplasm] -> Fe(III)dicitrate [periplasm] + hydron [cytosol] | several | - | GAP | -
Iron transport from ferric-dicitrate via ABC system (periplasm) | ATP(4-) [cytosol] + Fe(III)dicitrate [periplasm] + water [cytosol] -> ADP(3-) [cytosol] + 2 citrate(3-) [cytosol] + iron(3+) [cytosol] + hydron [cytosol] + hydrogenphosphate [cytosol] | several | - | GAP | -
Nitrate reductase (Menaquinol-8) (periplasm) | menaquinol-8 [cytosol] + nitrate [periplasm] -> water [periplasm] + menaquinone-8 [cytosol] + nitrite [periplasm] | several | - | DKLOCOCN_02030 and DKLOCOCN_02033 and DKLOCOCN_02034 | -
L-ascorbate transport via PEP:Pyr PTS (periplasm) | L-ascorbic acid [periplasm] + phosphonatoenolpyruvate [cytosol] -> L-ascorbate-6-phosphate [cytosol] + pyruvate [cytosol] | several | - | DKLOCOCN_04613 and DKLOCOCN_04615 and DKLOCOCN_01780 and DKLOCOCN_01779 and DKLOCOCN_04614 | -
Maltotriose transport via diffusion (extracellular to periplasm) irreversible | Maltotriose [extracellular space] -> Maltotriose [periplasm] | several | - | DKLOCOCN_04866 | -
Maltotriose transport via ABC system (periplasm) | ATP(4-) [cytosol] + water [cytosol] + Maltotriose [periplasm] -> ADP(3-) [cytosol] + hydron [cytosol] + Maltotriose [cytosol] + hydrogenphosphate [cytosol] | several | - | DKLOCOCN_04868 and DKLOCOCN_04867 and DKLOCOCN_04869 and DKLOCOCN_04870 | -
MaltotetraoseMaltotriose transport via diffusion (extracellular to periplasm) irreversible | Maltotetraose [extracellular space] -> Maltotetraose [periplasm] | several | - | DKLOCOCN_04866 | -
Maltotetraose transport via ABC system (periplasm) | ATP(4-) [cytosol] + water [cytosol] + Maltotetraose [periplasm] -> ADP(3-) [cytosol] + hydron [cytosol] + Maltotetraose [cytosol] + hydrogenphosphate [cytosol] | several | - | DKLOCOCN_04869 and DKLOCOCN_04870 and DKLOCOCN_04868 and DKLOCOCN_04867 | -
MaltopentaoseMaltotriose transport via diffusion (extracellular to periplasm) irreversible | Maltopentaose [extracellular space] -> Maltopentaose [periplasm] | several | - | DKLOCOCN_04866 | -
Maltopentaose transport via ABC system (periplasm) | ATP(4-) [cytosol] + water [cytosol] + Maltopentaose [periplasm] -> ADP(3-) [cytosol] + hydron [cytosol] + Maltopentaose [cytosol] + hydrogenphosphate [cytosol] | several | - | DKLOCOCN_04867 and DKLOCOCN_04870 and DKLOCOCN_04869 and DKLOCOCN_04868 | -
Thiosulfate transport via diffusion (extracellular to periplasm) | Thiosulfate [extracellular space] <-> Thiosulfate [periplasm] | several | - | DKLOCOCN_04109 or DKLOCOCN_03350 or DKLOCOCN_02847 or DKLOCOCN_02020 | -
Thiosulfate transport via ABC system (periplasm) | ATP(4-) [cytosol] + water [cytosol] + Thiosulfate [periplasm] -> ADP(3-) [cytosol] + hydron [cytosol] + hydrogenphosphate [cytosol] + Thiosulfate [cytosol] | several | - | (DKLOCOCN_01773 and DKLOCOCN_01774 and DKLOCOCN_01772 and DKLOCOCN_05001) or (DKLOCOCN_01774 and DKLOCOCN_01771 and DKLOCOCN_01772 and DKLOCOCN_01773) | -
Lipid (cold) A transport via ABC system (periplasm) | ATP(4-) [cytosol] + water [cytosol] + Cold adapted KDO(2)-lipid (A) [cytosol] -> ADP(3-) [cytosol] + hydron [cytosol] + Cold adapted KDO(2)-lipid (A) [periplasm] + hydrogenphosphate [cytosol] | several | - | DKLOCOCN_03365 | -
Cold lipid A transport via ABC system (periplasm to extracellular) | ATP(4-) [cytosol] + water [cytosol] + Cold adapted KDO(2)-lipid (A) [periplasm] -> ADP(3-) [cytosol] + hydron [cytosol] + Cold adapted KDO(2)-lipid (A) [extracellular space] + hydrogenphosphate [cytosol] | several | - | DKLOCOCN_04543 and DKLOCOCN_04544 and DKLOCOCN_00845 and DKLOCOCN_00843 and DKLOCOCN_00844 and DKLOCOCN_04318 and DKLOCOCN_03731 | -
D-methionine transport via diffusion (extracellular to periplasm) | D-Methionine [extracellular space] <-> D-Methionine [periplasm] | several | - | DKLOCOCN_04109 or DKLOCOCN_03350 or DKLOCOCN_02847 or DKLOCOCN_02020 | -
D-methionine transport via ABC system (periplasm) | ATP(4-) [cytosol] + water [cytosol] + D-Methionine [periplasm] -> ADP(3-) [cytosol] + hydron [cytosol] + D-Methionine [cytosol] + hydrogenphosphate [cytosol] | several | - | DKLOCOCN_04174 and DKLOCOCN_04173 and DKLOCOCN_04175 | -
1,4-alpha-D-glucan transport via diffusion (extracellular to periplasm) irreversible | 1,4-alpha-D-glucan [extracellular space] -> 1,4-alpha-D-glucan [periplasm] | several | - | DKLOCOCN_04866 | -
1,4-alpha-D-glucan transport via ABC system (periplasm) | 1,4-alpha-D-glucan [periplasm] + ATP(4-) [cytosol] + water [cytosol] -> 1,4-alpha-D-glucan [cytosol] + ADP(3-) [cytosol] + hydron [cytosol] + hydrogenphosphate [cytosol] | several | - | DKLOCOCN_04870 and DKLOCOCN_04868 and DKLOCOCN_04867 and DKLOCOCN_04869 | -
LalaDgluMdapDala (pentapeptide) transport via diffusion (extracellular to periplasm) | L-alanine-D-glutamate-meso-2,6-diaminoheptanedioate-D-alanine [extracellular space] <-> L-alanine-D-glutamate-meso-2,6-diaminoheptanedioate-D-alanine [periplasm] | several | - | DKLOCOCN_04109 or DKLOCOCN_03350 or DKLOCOCN_02847 or DKLOCOCN_02020 | -
Tetrapeptide (LalaDgluMdapDala) transport via ABC system (periplasm) | L-alanine-D-glutamate-meso-2,6-diaminoheptanedioate-D-alanine [periplasm] + ATP(4-) [cytosol] + water [cytosol] -> L-alanine-D-glutamate-meso-2,6-diaminoheptanedioate-D-alanine [cytosol] + ADP(3-) [cytosol] + hydron [cytosol] + hydrogenphosphate [cytosol] | several | - | (DKLOCOCN_03009 and DKLOCOCN_03005 and DKLOCOCN_03008 and DKLOCOCN_03007 and DKLOCOCN_03006) or (DKLOCOCN_02058 and DKLOCOCN_02055 and DKLOCOCN_02057 and DKLOCOCN_02056) | -
LalaDgluMdap (tripeptide) transport via diffusion (extracellular to periplasm) | L-alanine-D-glutamate-meso-2,6-diaminoheptanedioate [extracellular space] <-> L-alanine-D-glutamate-meso-2,6-diaminoheptanedioate [periplasm] | several | - | DKLOCOCN_04109 or DKLOCOCN_03350 or DKLOCOCN_02847 or DKLOCOCN_02020 | -
Tripeptide (LalaDgluMdap) transport via ABC system (periplasm) | L-alanine-D-glutamate-meso-2,6-diaminoheptanedioate [periplasm] + ATP(4-) [cytosol] + water [cytosol] -> L-alanine-D-glutamate-meso-2,6-diaminoheptanedioate [cytosol] + ADP(3-) [cytosol] + hydron [cytosol] + hydrogenphosphate [cytosol] | several | - | (DKLOCOCN_03007 and DKLOCOCN_03005 and DKLOCOCN_03008 and DKLOCOCN_02864 and DKLOCOCN_03006) or (DKLOCOCN_02058 and DKLOCOCN_02055 and DKLOCOCN_02057 and DKLOCOCN_02056) or (DKLOCOCN_03007 and DKLOCOCN_03005 and DKLOCOCN_03006 and DKLOCOCN_03008 and DKLOCOCN_03009) | -
GlcNAc-anhMurNAc transport via diffusion (extracellular to periplasm) | N-Acetyl-D-glucosamine(anhydrous)N-Acetylmuramic acid [extracellular space] <-> N-Acetyl-D-glucosamine(anhydrous)N-Acetylmuramic acid [periplasm] | several | - | DKLOCOCN_04109 or DKLOCOCN_03350 or DKLOCOCN_02847 or DKLOCOCN_02020 | -
Transport (cytoplasm to periplasm) | Undecaprenyl phosphate-4-amino-4-deoxy-L-arabinose [cytosol] -> Undecaprenyl phosphate-4-amino-4-deoxy-L-arabinose [periplasm] | several | - | DKLOCOCN_01977 and DKLOCOCN_01978 | -
2-Acyl-sn-glycero-3-phosphoethanolamine (n-C12:0) transporter via facilitated diffusion (periplasm) | 2-Acyl-sn-glycero-3-phosphoethanolamine (n-C12:0) [periplasm] -> 2-Acyl-sn-glycero-3-phosphoethanolamine (n-C12:0) [cytosol] | several | - | DKLOCOCN_01272 | -
2-Acyl-sn-glycero-3-phosphatidate (n-C12:0) transporter via facilitated diffusion (periplasm) | 2-dodecanoyl-sn-glycerol 3-phosphate [periplasm] -> 2-dodecanoyl-sn-glycerol 3-phosphate [cytosol] | several | - | DKLOCOCN_01272 | -
2-Acyl-sn-glycero-3-phosphoglycerol (n-C18:0) transporter via facilitated diffusion (periplasm) | 2-Acyl-sn-glycero-3-phosphoglycerol (n-C18:0) [periplasm] -> 2-Acyl-sn-glycero-3-phosphoglycerol (n-C18:0) [cytosol] | several | - | DKLOCOCN_01272 | -
2-Acyl-sn-glycero-3-phosphoglycerol (n-C14:1) transporter via facilitated diffusion (periplasm) | 2-Acyl-sn-glycero-3-phosphoglycerol (n-C14:1) [periplasm] -> 2-Acyl-sn-glycero-3-phosphoglycerol (n-C14:1) [cytosol] | several | - | DKLOCOCN_01272 | -
2-Acyl-sn-glycero-3-phosphoglycerol (n-C16:1) transporter via facilitated diffusion (periplasm) | 2-Acyl-sn-glycero-3-phosphoglycerol (n-C16:1) [periplasm] -> 2-Acyl-sn-glycero-3-phosphoglycerol (n-C16:1) [cytosol] | several | - | DKLOCOCN_01272 | -
2-Acyl-sn-glycero-3-phosphoglycerol (n-C18:1) transporter via facilitated diffusion (periplasm) | 2-Acyl-sn-glycero-3-phosphoglycerol (n-C18:1) [periplasm] -> 2-Acyl-sn-glycero-3-phosphoglycerol (n-C18:1) [cytosol] | several | - | DKLOCOCN_01272 | -
Phosphatidylglycerol transport via ABC system (n-C16:1, periplasm) | ATP(4-) [cytosol] + water [cytosol] + Phosphatidylglycerol (dihexadec-9-enoyl, n-C16:1) [cytosol] -> ADP(3-) [cytosol] + hydron [cytosol] + Phosphatidylglycerol (dihexadec-9-enoyl, n-C16:1) [periplasm] + hydrogenphosphate [cytosol] | several | - | DKLOCOCN_03365 | -
Phosphatidylglycerophosphate transport via ABC system (n-C12:0, periplasm) | ATP(4-) [cytosol] + water [cytosol] + Phosphatidylglycerophosphate (didodecanoyl, n-C12:0) [cytosol] -> ADP(3-) [cytosol] + hydron [cytosol] + Phosphatidylglycerophosphate (didodecanoyl, n-C12:0) [periplasm] + hydrogenphosphate [cytosol] | several | - | DKLOCOCN_03365 | -
Phosphatidylglycerophosphate transport via ABC system (n-C16:1, periplasm) | ATP(4-) [cytosol] + water [cytosol] + Phosphatidylglycerophosphate (dihexadec-9-enoyl, n-C16:1) [cytosol] -> ADP(3-) [cytosol] + hydron [cytosol] + Phosphatidylglycerophosphate (dihexadec-9-enoyl, n-C16:1) [periplasm] + hydrogenphosphate [cytosol] | several | - | DKLOCOCN_03365 | -
Phosphatidylglycerophosphate transport via ABC system (n-C18:1, periplasm) | ATP(4-) [cytosol] + water [cytosol] + Phosphatidylglycerophosphate (dioctadec-11-enoyl, n-C18:1) [cytosol] -> ADP(3-) [cytosol] + hydron [cytosol] + Phosphatidylglycerophosphate (dioctadec-11-enoyl, n-C18:1) [periplasm] + hydrogenphosphate [cytosol] | several | - | DKLOCOCN_03365 | -
Phosphatidate transport via ABC system (n-C12:0, periplasm) | ATP(4-) [cytosol] + water [cytosol] + 1,2-didodecanoyl-sn-glycerol 3-phosphate [cytosol] -> ADP(3-) [cytosol] + hydron [cytosol] + 1,2-didodecanoyl-sn-glycerol 3-phosphate [periplasm] + hydrogenphosphate [cytosol] | several | - | DKLOCOCN_03365 | -
Phosphatidate transport via ABC system (n-C18:1, periplasm) | ATP(4-) [cytosol] + water [cytosol] + 1,2-dioctadec-11-enoyl-sn-glycerol 3-phosphate [cytosol] -> ADP(3-) [cytosol] + hydron [cytosol] + 1,2-dioctadec-11-enoyl-sn-glycerol 3-phosphate [periplasm] + hydrogenphosphate [cytosol] | several | - | DKLOCOCN_03365 | -
2-Acyl-sn-glycero-3-phosphoglycerol (n-C14:0) transporter via facilitated diffusion (periplasm) | 2-Acyl-sn-glycero-3-phosphoglycerol (n-C14:0) [periplasm] -> 2-Acyl-sn-glycero-3-phosphoglycerol (n-C14:0) [cytosol] | several | - | DKLOCOCN_01272 | -
2-Acyl-sn-glycero-3-phosphoglycerol (n-C16:0) transporter via facilitated diffusion (periplasm) | 2-Acyl-sn-glycero-3-phosphoglycerol (n-C16:0) [periplasm] -> 2-Acyl-sn-glycero-3-phosphoglycerol (n-C16:0) [cytosol] | several | - | DKLOCOCN_01272 | -
Phosphatidylglycerol transport via ABC system (n-C16:0, periplasm) | ATP(4-) [cytosol] + water [cytosol] + Phosphatidylglycerol (dihexadecanoyl, n-C16:0) [cytosol] -> ADP(3-) [cytosol] + hydron [cytosol] + Phosphatidylglycerol (dihexadecanoyl, n-C16:0) [periplasm] + hydrogenphosphate [cytosol] | several | - | DKLOCOCN_03365 | -
Phosphatidylglycerophosphate transport via ABC system (n-C14:0, periplasm) | ATP(4-) [cytosol] + water [cytosol] + Phosphatidylglycerophosphate (ditetradecanoyl, n-C14:0) [cytosol] -> ADP(3-) [cytosol] + hydron [cytosol] + Phosphatidylglycerophosphate (ditetradecanoyl, n-C14:0) [periplasm] + hydrogenphosphate [cytosol] | several | - | DKLOCOCN_03365 | -
Maltohexaose transport via diffusion (extracellular to periplasm) irreversible | Maltohexaose [extracellular space] -> Maltohexaose [periplasm] | several | - | DKLOCOCN_04866 | -
Maltohexaose transport via ABC system (periplasm) | ATP(4-) [cytosol] + water [cytosol] + Maltohexaose [periplasm] -> ADP(3-) [cytosol] + hydron [cytosol] + Maltohexaose [cytosol] + hydrogenphosphate [cytosol] | several | - | DKLOCOCN_04868 and DKLOCOCN_04870 and DKLOCOCN_04869 and DKLOCOCN_04867 | -
2,3-diaminopropionate transport via diffusion | 2,3-diaminopropionate [extracellular space] <-> 2,3-diaminopropionate [periplasm] | several | - | DKLOCOCN_04109 or DKLOCOCN_03350 or DKLOCOCN_02847 or DKLOCOCN_02020 | -
Murein polymerizing transglycosylase | 2 undecaprenyldiphospho-N-acetyl-(N-acetylglucosaminyl)muramoyl-L-alanyl-D-gamma-glutamyl-meso-2,6-diaminopimeloyl-D-alanyl-D-alanine(4-) [cytosol] -> 2 hydron [cytosol] + Two linked disacharide pentapeptide murein units (uncrosslinked, middle of chain) [periplasm] + 2 ditrans,polycis-undecaprenyl diphosphate(3-) [cytosol] | several | - | (DKLOCOCN_03230 and DKLOCOCN_04285 and DKLOCOCN_00836) or (DKLOCOCN_00652 and DKLOCOCN_03230 and DKLOCOCN_04285) or (DKLOCOCN_01642 and DKLOCOCN_03230 and DKLOCOCN_04285) or (DKLOCOCN_04223 and DKLOCOCN_03230 and DKLOCOCN_04285) | -
Murein polymerizing transglycosylase 2 (three linked units) | Two linked disacharide pentapeptide murein units (uncrosslinked, middle of chain) [periplasm] + undecaprenyldiphospho-N-acetyl-(N-acetylglucosaminyl)muramoyl-L-alanyl-D-gamma-glutamyl-meso-2,6-diaminopimeloyl-D-alanyl-D-alanine(4-) [cytosol] -> hydron [cytosol] + Three linked disacharide pentapeptide murein units (uncrosslinked, middle of chain) [periplasm] + ditrans,polycis-undecaprenyl diphosphate(3-) [cytosol] | several | - | (DKLOCOCN_04223 and DKLOCOCN_03230 and DKLOCOCN_04285) or (DKLOCOCN_03230 and DKLOCOCN_04285 and DKLOCOCN_00836) or (DKLOCOCN_00652 and DKLOCOCN_03230 and DKLOCOCN_04285) or (DKLOCOCN_01642 and DKLOCOCN_03230 and DKLOCOCN_04285) | -
glucose transport via diffusion (extracellular to periplasm) | D-glucopyranose [extracellular space] <-> D-glucopyranose [periplasm] | several | - | DKLOCOCN_04109 or DKLOCOCN_03350 or DKLOCOCN_02847 or DKLOCOCN_02020 | -
Core oligosaccharide lipid A transport via ABC system (periplasm) | ATP(4-) [cytosol] + Core oligosaccharide lipid A [cytosol] + water [cytosol] -> ADP(3-) [cytosol] + Core oligosaccharide lipid A [periplasm] + hydron [cytosol] + hydrogenphosphate [cytosol] | several | - | DKLOCOCN_03365 | -
Core oligosaccharide lipid A transport via ABC system (periplasm to extracellular) | ATP(4-) [cytosol] + Core oligosaccharide lipid A [periplasm] + water [cytosol] -> ADP(3-) [cytosol] + Core oligosaccharide lipid A [extracellular space] + hydron [cytosol] + hydrogenphosphate [cytosol] | several | - | DKLOCOCN_03731 and DKLOCOCN_00844 and DKLOCOCN_04543 and DKLOCOCN_00843 and DKLOCOCN_00845 and DKLOCOCN_04318 and DKLOCOCN_04544 | -
Phosphatidylethanolamine transport via ABC system (n-C14:1, periplasm) | ATP(4-) [cytosol] + water [cytosol] + Phosphatidylethanolamine (ditetradec-7-enoyl, n-C14:1) [cytosol] -> ADP(3-) [cytosol] + hydron [cytosol] + Phosphatidylethanolamine (ditetradec-7-enoyl, n-C14:1) [periplasm] + hydrogenphosphate [cytosol] | several | - | DKLOCOCN_03365 | -
Phosphatidylethanolamine transport via ABC system (n-C16:1, periplasm) | ATP(4-) [cytosol] + water [cytosol] + Phosphatidylethanolamine (dihexadec-9enoyl, n-C16:1) [cytosol] -> ADP(3-) [cytosol] + hydron [cytosol] + Phosphatidylethanolamine (dihexadec-9enoyl, n-C16:1) [periplasm] + hydrogenphosphate [cytosol] | several | - | DKLOCOCN_03365 | -
Phosphatidylglycerol transport via ABC system (n-C14:0, periplasm) | ATP(4-) [cytosol] + water [cytosol] + Phosphatidylglycerol (ditetradecanoyl, n-C14:0) [cytosol] -> ADP(3-) [cytosol] + hydron [cytosol] + Phosphatidylglycerol (ditetradecanoyl, n-C14:0) [periplasm] + hydrogenphosphate [cytosol] | several | - | DKLOCOCN_03365 | -
Phosphatidylglycerol transport via ABC system (n-C14:1, periplasm) | ATP(4-) [cytosol] + water [cytosol] + Phosphatidylglycerol (ditetradec-7-enoyl, n-C14:1) [cytosol] -> ADP(3-) [cytosol] + hydron [cytosol] + Phosphatidylglycerol (ditetradec-7-enoyl, n-C14:1) [periplasm] + hydrogenphosphate [cytosol] | several | - | DKLOCOCN_03365 | -
Phosphatidylglycerol transport via ABC system (n-C18:0, periplasm) | ATP(4-) [cytosol] + water [cytosol] + Phosphatidylglycerol (dioctadecanoyl, n-C18:0) [cytosol] -> ADP(3-) [cytosol] + hydron [cytosol] + Phosphatidylglycerol (dioctadecanoyl, n-C18:0) [periplasm] + hydrogenphosphate [cytosol] | several | - | DKLOCOCN_03365 | -
Phosphatidylglycerol transport via ABC system (n-C18:1, periplasm) | ATP(4-) [cytosol] + water [cytosol] + Phosphatidylglycerol (dioctadec-11-enoyl, n-C18:1) [cytosol] -> ADP(3-) [cytosol] + hydron [cytosol] + Phosphatidylglycerol (dioctadec-11-enoyl, n-C18:1) [periplasm] + hydrogenphosphate [cytosol] | several | - | DKLOCOCN_03365 | -
Phosphatidylglycerophosphate transport via ABC system (n-C14:1, periplasm) | ATP(4-) [cytosol] + water [cytosol] + Phosphatidylglycerophosphate (ditetradec-7-enoyl, n-C14:1) [cytosol] -> ADP(3-) [cytosol] + hydron [cytosol] + Phosphatidylglycerophosphate (ditetradec-7-enoyl, n-C14:1) [periplasm] + hydrogenphosphate [cytosol] | several | - | DKLOCOCN_03365 | -
Phosphatidylglycerophosphate transport via ABC system (n-C16:0, periplasm) | ATP(4-) [cytosol] + water [cytosol] + Phosphatidylglycerophosphate (dihexadecanoyl, n-C16:0) [cytosol] -> ADP(3-) [cytosol] + hydron [cytosol] + Phosphatidylglycerophosphate (dihexadecanoyl, n-C16:0) [periplasm] + hydrogenphosphate [cytosol] | several | - | DKLOCOCN_03365 | -
Phosphatidylglycerophosphate transport via ABC system (n-C18:0, periplasm) | ATP(4-) [cytosol] + water [cytosol] + Phosphatidylglycerophosphate (dioctadecanoyl, n-C18:0) [cytosol] -> ADP(3-) [cytosol] + hydron [cytosol] + Phosphatidylglycerophosphate (dioctadecanoyl, n-C18:0) [periplasm] + hydrogenphosphate [cytosol] | several | - | DKLOCOCN_03365 | -
Phosphatidylglycerol transport via ABC system (n-C12:0, periplasm) | ATP(4-) [cytosol] + water [cytosol] + Phosphatidylglycerol (didodecanoyl, n-C12:0) [cytosol] -> ADP(3-) [cytosol] + hydron [cytosol] + Phosphatidylglycerol (didodecanoyl, n-C12:0) [periplasm] + hydrogenphosphate [cytosol] | several | - | DKLOCOCN_03365 | -
Phosphatidylethanolamine transport via ABC system (n-C14:0, periplasm) | ATP(4-) [cytosol] + water [cytosol] + Phosphatidylethanolamine (ditetradecanoyl, n-C14:0) [cytosol] -> ADP(3-) [cytosol] + hydron [cytosol] + Phosphatidylethanolamine (ditetradecanoyl, n-C14:0) [periplasm] + hydrogenphosphate [cytosol] | several | - | DKLOCOCN_03365 | -
2-Acyl-sn-glycero-3-phosphoethanolamine (n-C14:1) transporter via facilitated diffusion (periplasm) | 2-Acyl-sn-glycero-3-phosphoethanolamine (n-C14:1) [periplasm] -> 2-Acyl-sn-glycero-3-phosphoethanolamine (n-C14:1) [cytosol] | several | - | DKLOCOCN_01272 | -
2-Acyl-sn-glycero-3-phosphoethanolamine (n-C16:1) transporter via facilitated diffusion (periplasm) | 2-Acyl-sn-glycero-3-phosphoethanolamine (n-C16:1) [periplasm] -> 2-Acyl-sn-glycero-3-phosphoethanolamine (n-C16:1) [cytosol] | several | - | DKLOCOCN_01272 | -
2-Acyl-sn-glycero-3-phosphatidate (n-C16:1) transporter via facilitated diffusion (periplasm) | 2-hexadec-9-enoyl-sn-glycerol 3-phosphate [periplasm] -> 2-hexadec-9-enoyl-sn-glycerol 3-phosphate [cytosol] | several | - | DKLOCOCN_01272 | -
2-Acyl-sn-glycero-3-phosphatidate (n-C18:1) transporter via facilitated diffusion (periplasm) | 2-octadec-11-enoyl-sn-glycerol 3-phosphate [periplasm] -> 2-octadec-11-enoyl-sn-glycerol 3-phosphate [cytosol] | several | - | DKLOCOCN_01272 | -
2-Acyl-sn-glycero-3-phosphoglycerol (n-C12:0) transporter via facilitated diffusion (periplasm) | 2-Acyl-sn-glycero-3-phosphoglycerol (n-C12:0) [periplasm] -> 2-Acyl-sn-glycero-3-phosphoglycerol (n-C12:0) [cytosol] | several | - | DKLOCOCN_01272 | -
Phosphatidate transport via ABC system (n-C14:1, periplasm) | ATP(4-) [cytosol] + water [cytosol] + 1,2-ditetradec-7-enoyl-sn-glycerol 3-phosphate [cytosol] -> ADP(3-) [cytosol] + hydron [cytosol] + 1,2-ditetradec-7-enoyl-sn-glycerol 3-phosphate [periplasm] + hydrogenphosphate [cytosol] | several | - | DKLOCOCN_03365 | -
Phosphatidate transport via ABC system (n-C16:1, periplasm) | ATP(4-) [cytosol] + water [cytosol] + 1,2-dihexadec-9-enoyl-sn-glycerol 3-phosphate [cytosol] -> ADP(3-) [cytosol] + hydron [cytosol] + 1,2-dihexadec-9-enoyl-sn-glycerol 3-phosphate [periplasm] + hydrogenphosphate [cytosol] | several | - | DKLOCOCN_03365 | -
Phosphatidate transport via ABC system (n-C18:0, periplasm) | ATP(4-) [cytosol] + water [cytosol] + 1,2-dioctadecanoyl-sn-glycerol 3-phosphate [cytosol] -> ADP(3-) [cytosol] + hydron [cytosol] + 1,2-dioctadecanoyl-sn-glycerol 3-phosphate [periplasm] + hydrogenphosphate [cytosol] | several | - | DKLOCOCN_03365 | -
Phosphatidylethanolamine transport via ABC system (n-C12:0, periplasm) | ATP(4-) [cytosol] + water [cytosol] + Phosphatidylethanolamine (didodecanoyl, n-C12:0) [cytosol] -> ADP(3-) [cytosol] + hydron [cytosol] + Phosphatidylethanolamine (didodecanoyl, n-C12:0) [periplasm] + hydrogenphosphate [cytosol] | several | - | DKLOCOCN_03365 | -
DsbA protein reoxidation reaction (aerobic) | Periplasmic protein disulfide isomerase I (reduced) [periplasm] + ubiquinone-8 [cytosol] -> Periplasmic protein disulfide isomerase I (oxidized) [periplasm] + ubiquinol-8 [cytosol] | several | - | DKLOCOCN_03074 and DKLOCOCN_05056 | -
Thiol:disulfide reductase (DsbC) | Protein disulfide isomerase II (oxidized) [periplasm] + Fused thiol:disulfide interchange protein (reduced) [cytosol] -> Protein disulfide isomerase II (reduced) [periplasm] + Fused thiol:disulfide interchange protein (oxidized) [cytosol] | several | - | DKLOCOCN_01232 and DKLOCOCN_04674 | -
2-Acyl-sn-glycero-3-phosphoethanolamine (n-C18:1) transporter via facilitated diffusion (periplasm) | 2-Acyl-sn-glycero-3-phosphoethanolamine (n-C18:1) [periplasm] -> 2-Acyl-sn-glycero-3-phosphoethanolamine (n-C18:1) [cytosol] | several | - | DKLOCOCN_01272 | -
2-Acyl-sn-glycero-3-phosphatidate (n-C14:0) transporter via facilitated diffusion (periplasm) | 2-tetradecanoyl-sn-glycerol 3-phosphate [periplasm] -> 2-tetradecanoyl-sn-glycerol 3-phosphate [cytosol] | several | - | DKLOCOCN_01272 | -
2-Acyl-sn-glycero-3-phosphatidate (n-C16:0) transporter via facilitated diffusion (periplasm) | 2-hexadecanoyl-sn-glycerol 3-phosphate [periplasm] -> 2-hexadecanoyl-sn-glycerol 3-phosphate [cytosol] | several | - | DKLOCOCN_01272 | -
2-Acyl-sn-glycero-3-phosphatidate (n-C18:0) transporter via facilitated diffusion (periplasm) | 2-octadecanoyl-sn-glycerol 3-phosphate [periplasm] -> 2-octadecanoyl-sn-glycerol 3-phosphate [cytosol] | several | - | DKLOCOCN_01272 | -
2-Acyl-sn-glycero-3-phosphatidate (n-C14:1) transporter via facilitated diffusion (periplasm) | 2-tetradec-7-enoyl-sn-glycerol 3-phosphate [periplasm] -> 2-tetradec-7-enoyl-sn-glycerol 3-phosphate [cytosol] | several | - | DKLOCOCN_01272 | -
Phosphatidylethanolamine transport via ABC system (n-C18:1, periplasm) | ATP(4-) [cytosol] + water [cytosol] + Phosphatidylethanolamine (dioctadec-11-enoyl, n-C18:1) [cytosol] -> ADP(3-) [cytosol] + hydron [cytosol] + Phosphatidylethanolamine (dioctadec-11-enoyl, n-C18:1) [periplasm] + hydrogenphosphate [cytosol] | several | - | DKLOCOCN_03365 | -
Thiol:disulfide reductase (DsbG) | Fused thiol:disulfide interchange protein (reduced) [cytosol] + Periplasmic disulfide isomerase/thiol-disulphide oxidase (oxidized) [periplasm] -> Fused thiol:disulfide interchange protein (oxidized) [cytosol] + Periplasmic disulfide isomerase/thiol-disulphide oxidase (reduced) [periplasm] | several | - | DKLOCOCN_03765 and DKLOCOCN_04674 | -
Arabinose modified core oligosaccharide lipid A transport via ABC system (periplasm to extracellular) | 4-Amino-4-deoxy-L-arabinose modified core oligosaccharide lipid A [periplasm] + ATP(4-) [cytosol] + water [cytosol] -> 4-Amino-4-deoxy-L-arabinose modified core oligosaccharide lipid A [extracellular space] + ADP(3-) [cytosol] + hydron [cytosol] + hydrogenphosphate [cytosol] | several | - | DKLOCOCN_04543 and DKLOCOCN_04544 and DKLOCOCN_00845 and DKLOCOCN_00843 and DKLOCOCN_00844 and DKLOCOCN_04318 and DKLOCOCN_03731 | -
Enterobacterial common antigen (x4) core oligosaccharide lipid A transport via ABC system (periplasm to extracellular) | ATP(4-) [cytosol] + (enterobacterial common antigen)x4 core oligosaccharide lipid A [periplasm] + water [cytosol] -> ADP(3-) [cytosol] + (enterobacterial common antigen)x4 core oligosaccharide lipid A [extracellular space] + hydron [cytosol] + hydrogenphosphate [cytosol] | several | - | DKLOCOCN_04543 and DKLOCOCN_04544 and DKLOCOCN_00845 and DKLOCOCN_00843 and DKLOCOCN_00844 and DKLOCOCN_04318 and DKLOCOCN_03731 | -
Core oligosaccharide lipid A diphosphate transport via ABC system (periplasm to extracellular) | ATP(4-) [cytosol] + Core oligosaccharide lipid A diphosphate [periplasm] + water [cytosol] -> ADP(3-) [cytosol] + Core oligosaccharide lipid A diphosphate [extracellular space] + hydron [cytosol] + hydrogenphosphate [cytosol] | several | - | DKLOCOCN_04543 and DKLOCOCN_04544 and DKLOCOCN_00845 and DKLOCOCN_00843 and DKLOCOCN_00844 and DKLOCOCN_04318 and DKLOCOCN_03731 | -
23dhbsz3 Fe III transport via ABC system periplasm | ATP(4-) [cytosol] + 2-3-dihydroxybenzoylserine trimer-Fe-III [periplasm] + water [cytosol] -> ADP(3-) [cytosol] + 2-3-dihydroxybenzoylserine trimer-Fe-III [cytosol] + hydron [cytosol] + hydrogenphosphate [cytosol] | several | - | DKLOCOCN_03782 and DKLOCOCN_03781 and DKLOCOCN_03780 and DKLOCOCN_03778 | -
FAD transporter, periplasm | Flavin adenine dinucleotide oxidized [cytosol] -> Flavin adenine dinucleotide oxidized [periplasm] | several | - | DKLOCOCN_02308 | -
Transport of poly-?-1,6-N-acetyl-D-glucosamine (poly-?-1,6-N-acetyl-D-glucosamine synthase) | Poly-?-1,6-N-acetyl-D-glucosamine [cytosol] -> Poly-?-1,6-N-acetyl-D-glucosamine [periplasm] | several | - | DKLOCOCN_03272 and DKLOCOCN_03271 | -
FAD transport, outer membrane | Flavin adenine dinucleotide oxidized [periplasm] <-> Flavin adenine dinucleotide oxidized [extracellular space] | several | - | DKLOCOCN_04109 or DKLOCOCN_02020 or DKLOCOCN_02847 or DKLOCOCN_03350 | -
1-O-methyl-Beta-D-glucuronate via diffusion (extracellular) | 1-O-methyl-Beta-D-glucuronate [extracellular space] <-> 1-O-methyl-Beta-D-glucuronate [periplasm] | several | - | DKLOCOCN_02847 or DKLOCOCN_04109 or DKLOCOCN_02020 or DKLOCOCN_03350 | -
FMN transporter, periplasm | FMN [cytosol] -> FMN [periplasm] | several | - | DKLOCOCN_02308 | -
FMN transport, outer membrane | FMN [periplasm] <-> FMN [extracellular space] | several | - | DKLOCOCN_03350 or DKLOCOCN_04109 or DKLOCOCN_02020 or DKLOCOCN_02847 | -
manganese transport in via permease (no H+) | manganese(2+) [cytosol] -> manganese(2+) [periplasm] | several | - | DKLOCOCN_02482 | -
O16 antigen (x4) core oligosaccharide lipid A transport via ABC system (periplasm to extracellular) | ATP(4-) [cytosol] + water [cytosol] + (O16 antigen)x4 core oligosaccharide lipid A [periplasm] -> ADP(3-) [cytosol] + hydron [cytosol] + (O16 antigen)x4 core oligosaccharide lipid A [extracellular space] + hydrogenphosphate [cytosol] | several | - | DKLOCOCN_04543 and DKLOCOCN_04544 and DKLOCOCN_00845 and DKLOCOCN_00843 and DKLOCOCN_00844 and DKLOCOCN_04318 and DKLOCOCN_03731 | -
Phosphoethanolamine lipid A transport via ABC system (periplasm to extracellular) | ATP(4-) [cytosol] + Phosphoethanolamine KDO(2)-lipid (A) [periplasm] + water [cytosol] -> ADP(3-) [cytosol] + Phosphoethanolamine KDO(2)-lipid (A) [extracellular space] + hydron [cytosol] + hydrogenphosphate [cytosol] | several | - | DKLOCOCN_04543 and DKLOCOCN_04544 and DKLOCOCN_00845 and DKLOCOCN_00843 and DKLOCOCN_00844 and DKLOCOCN_04318 and DKLOCOCN_03731 | -
O16 antigen (flippase, cytoplasm to periplasm) | O16 antigen undecaprenyl diphosphate [cytosol] -> O16 antigen undecaprenyl diphosphate [periplasm] | several | - | GAP | -

Genes: DKLOCOCN_04109, DKLOCOCN_03350, DKLOCOCN_02847, DKLOCOCN_02020, DKLOCOCN_01773, DKLOCOCN_01774, DKLOCOCN_01772, DKLOCOCN_05001, DKLOCOCN_01771, DKLOCOCN_02031, DKLOCOCN_02034, DKLOCOCN_02032, DKLOCOCN_02030, DKLOCOCN_02033, DKLOCOCN_02786, DKLOCOCN_02785, DKLOCOCN_02787, DKLOCOCN_02788, DKLOCOCN_03028, DKLOCOCN_03025, DKLOCOCN_03026, DKLOCOCN_03027, DKLOCOCN_01790, DKLOCOCN_04220, DKLOCOCN_04219, DKLOCOCN_04221, DKLOCOCN_03781, DKLOCOCN_03778, DKLOCOCN_03780, DKLOCOCN_03782, DKLOCOCN_04613, DKLOCOCN_04615, DKLOCOCN_01780, DKLOCOCN_01779, DKLOCOCN_04614, DKLOCOCN_03198, DKLOCOCN_03000, DKLOCOCN_01038, DKLOCOCN_01037, DKLOCOCN_03787, DKLOCOCN_04866, DKLOCOCN_03365, DKLOCOCN_04817, DKLOCOCN_04816, DKLOCOCN_04815, DKLOCOCN_04814, DKLOCOCN_03007, DKLOCOCN_03005, DKLOCOCN_03008, DKLOCOCN_02864, DKLOCOCN_03006, DKLOCOCN_02058, DKLOCOCN_02055, DKLOCOCN_02057, DKLOCOCN_02056, DKLOCOCN_03009, DKLOCOCN_03964, DKLOCOCN_04868, DKLOCOCN_04870, DKLOCOCN_04869, DKLOCOCN_04867, DKLOCOCN_04174, DKLOCOCN_04173, DKLOCOCN_04175, DKLOCOCN_04222, DKLOCOCN_01778, DKLOCOCN_01768, DKLOCOCN_01977, DKLOCOCN_01978, DKLOCOCN_01272, DKLOCOCN_03519, DKLOCOCN_02080, DKLOCOCN_03230, DKLOCOCN_04285, DKLOCOCN_00836, DKLOCOCN_00652, DKLOCOCN_01642, DKLOCOCN_04223, DKLOCOCN_03074, DKLOCOCN_05056, DKLOCOCN_01232, DKLOCOCN_04674, DKLOCOCN_03765, DKLOCOCN_04543, DKLOCOCN_04544, DKLOCOCN_00845, DKLOCOCN_00843, DKLOCOCN_00844, DKLOCOCN_04318, DKLOCOCN_03731, DKLOCOCN_03935, DKLOCOCN_00996, DKLOCOCN_03936, DKLOCOCN_01737, DKLOCOCN_02308, DKLOCOCN_03272, DKLOCOCN_03271, DKLOCOCN_00883, DKLOCOCN_02679, DKLOCOCN_02482, GAP